CAG-269_sp944387495 (ParkinsonLab/Chicken_microbiome): UTP and CTP dephosphorylation II
Organism: an organism or community that the file does not name
3 reactions and 6 genes.

1. ATP phosphohydrolase (protein-secreting), EC 7.6.2.2, 3.6.3.44
   H2O + ATP → Phosphate + H+ + ADP  (cytosol)
   Genes: (k141_151_2029_3063 or k141_243_9495_10943 or k141_87_2207_3781) and (k141_482_24_1688 or k141_87_3849_5627)
   KEGG R00086; MetaNetX MNXR96131

2. UTP:ammonia ligase(ADP-forming), EC 6.3.4.2
   ATP + NH3 + UTP → Phosphate + 2 H+ + ADP + CTP  (cytosol)
   Genes: k141_184_2402_819
   KEGG R00571; MetaNetX MNXR96944

3. UTP:L-glutamine amido-ligase (ADP-forming), EC 6.3.4.2
   H2O + ATP + L-Glutamine + UTP → Phosphate + 2 H+ + ADP + L-Glutamate + CTP  (cytosol)
   Genes: k141_184_2402_819
   KEGG R00573; MetaNetX MNXR96945